alpha-Linolenic acid metabolism in [Clostridium] sp. CAG:448 (metagenomic species pangenome msp_0540)
Subsystem of Gut microbiome atlas model msp_0540, a genome-scale metabolic model of [Clostridium] sp. CAG:448 (metagenomic species pangenome msp_0540). It holds 3 reactions.
The model file names no subsystems; reactions are grouped by the subsystem or pathway that their identifiers have in BiGG, VMH, KEGG or MetaCyc, so a group may be only a fragment of its pathway.

reaction | equation | compartment | EC | gene rule | PMID
rxn07679 | H2O + trans-2-Enoyl-OPC8-CoA => 3-Hydroxy-OPC8-CoA | cytosol | 4.2.1.17, 4.2.1.74 | - | -
rxn07683 | H2O + trans-2-Enoyl-OPC6-CoA => 3-Hydroxy-OPC6-CoA | cytosol | 4.2.1.17, 4.2.1.74 | - | -
rxn07687 | H2O + trans-2-Enoyl-OPC4-CoA => 3-Hydroxy-OPC4-CoA | cytosol | 4.2.1.17, 4.2.1.74 | - | -